Pathway: DNA replication - Klebsiella pneumoniae JM45
KEGG pathway kpj03030
Organism: Klebsiella pneumoniae JM45 (Prokaryotes > Bacteria > Enterobacteria > Klebsiella)
Genes are placed on KEGG's reference pathway by orthology. The organism may not use every step.
Class: Genetic Information Processing > Replication and repair

A complex network of interacting proteins and enzymes is required for DNA replication. Generally, DNA replication follows a multistep enzymatic pathway. At the DNA replication fork, a DNA helicase (DnaB or MCM complex) precedes the DNA synthetic machinery and unwinds the duplex parental DNA in cooperation with the SSB or RPA. On the leading strand, replication occurs continuously in a 5 to 3 direction, whereas on the lagging strand, DNA replication occurs discontinuously by synthesis and joining of short Okazaki fragments. In prokaryotes, the leading strand replication apparatus consists of a DNA polymerase (pol III core), a sliding clamp (beta), and a clamp loader (gamma delta complex). The DNA primase (DnaG) is needed to form RNA primers. Normally, during replication of the lagging-strand DNA template, an RNA primer is removed either by an RNase H or by the 5 to 3 exonuclease activity of DNA pol I, and the DNA ligase joins the Okazaki fragments. In eukaryotes, three DNA polymerases (alpha, delta, and epsilon) have been identified. DNA primase forms a permanent complex with DNA polymerase alpha. PCNA and RFC function as a clamp and a clamp loader. FEN 1 and RNase H1 remove the RNA from the Okazaki fragments and DNA ligase I joins the DNA.

## Genes
  N559_1901: DNA polymerase III subunit theta [K02345; EC 2.7.7.7]
  N559_5318: putative inner membrane protein [K02345; EC 2.7.7.7]
  N559_4190: DNA polymerase III [K02342; EC 2.7.7.7]
  N559_4216: DNA polymerase III subunit alpha [K02337; EC 2.7.7.7]
  N559_3949: DNA polymerase III, subunit gamma and tau [K02343; EC 2.7.7.7]
  N559_3191: DNA polymerase III subunit delta' [K02341; EC 2.7.7.7]
  N559_3650: DNA polymerase III subunit delta [K02340; EC 2.7.7.7]
  N559_4461: DNA polymerase III subunit psi [K02344; EC 2.7.7.7]
  N559_4626: DNA polymerase III subunit chi [K02339; EC 2.7.7.7]
  N559_0036: DNA polymerase III subunit beta [K02338; EC 2.7.7.7]
  N559_0778: replicative DNA helicase [K02314; EC 5.6.2.3]
  N559_3901: replicative DNA helicase [K02314; EC 5.6.2.3]
  N559_4859: replicative DNA helicase [K02314; EC 5.6.2.3]
  N559_0701: DNA primase [K02316; EC 2.7.7.101]
  N559_4852: single-stranded DNA-binding protein [K03111]
  N559_5324: single-strand binding family protein [K03111]
  N559_4191: ribonuclease H [K03469; EC 3.1.26.4]
  N559_4217: ribonuclease HII [K03470; EC 3.1.26.4]
  N559_0151: NAD-dependent DNA ligase OB-fold domain protein [K01972; EC 6.5.1.2]
  N559_1499: NAD-dependent DNA ligase LigA [K01972; EC 6.5.1.2]
